One subsystem of Path2Models BMID000000140648, a genome-scale metabolic model of Rickettsia amblyommii (strain GAT-30V): 15 reactions and 17 genes.
The model assigns no subsystems; reactions are grouped by the KEGG pathway of their KEGG reaction, so a group may be only a fragment of its pathway. Arrows are two-way because the pipeline did not curate directions.

1. Acetyl-CoA:acetyl-CoA C-acetyltransferase, EC 2.3.1.16, 2.3.1.9
   CoA + acetoacetyl-CoA(4-) <-> 2 acetyl-CoA(4-)  (intracellular)
   Genes: MCE_07270

2. acetyl-CoA:enzyme N6-(dihydrolipoyl)lysine S-acetyltransferase, EC 2.3.1.12
   dihydrolipoylprotein + acetyl-CoA(4-) <-> CoA + [Dihydrolipoyllysine-residue acetyltransferase] S-acetyldihydrolipoyllysine  (intracellular)
   Genes: MCE_04445 or MCE_02435 or MCE_02440 or MCE_05475 or MCE_07795

3. R03270, EC 1.2.4.1
   H(+) + [Dihydrolipoyllysine-residue acetyltransferase] S-acetyldihydrolipoyllysine + Thiamine diphosphate <-> 2-Hydroxyethyl-ThPP + Enzyme N6-(lipoyl)lysine  (intracellular)
   Genes: MCE_02435 or MCE_02440 or MCE_04445 or MCE_05475 or MCE_07795

4. pyruvate:thiamin diphosphate acetaldehydetransferase (decarboxylating), EC 1.2.4.1, 2.2.1.6, 4.1.1.1
   H(+) + H(+) + pyruvate + Thiamine diphosphate <-> CO(2) + 2-Hydroxyethyl-ThPP  (intracellular)
   Genes: MCE_02435 or MCE_02440 or MCE_04445 or MCE_05475 or MCE_07795

5. (S)-Malate:NADP+ oxidoreductase(oxaloacetate-decarboxylating), EC 1.1.1.38, 1.1.1.39, 1.1.1.40, 4.1.1.3
   CO(2) + pyruvate + NADPH <-> NADP(+) + (S)-malate  (intracellular)
   Genes: MCE_03415

6. (S)-malate hydro-lyase (fumarate-forming), EC 4.2.1.2
   H2O + fumarate(2-) <-> (S)-malate  (intracellular)
   Genes: MCE_06610

7. (S)-malate:NAD+ oxidoreductase, EC 1.1.1.299, 1.1.1.37, 1.1.1.38
   H(+) + NADH(2-) + oxaloacetate <-> NAD(+) + (S)-malate  (intracellular)
   Genes: MCE_03470

8. (S)-malate:NAD+ oxidoreductase (decarboxylating), EC 1.1.1.38, 1.1.1.39, 1.1.1.40, 4.1.1.3
   NAD(+) + (S)-malate <-> NADH(2-) + CO(2) + pyruvate  (intracellular)
   Genes: MCE_03415

9. pyruvate:ferredoxin 2-oxidoreductase (CoA-acetylating), EC 1.2.7.-, 1.2.7.1
   H(+) + CO(2) + reduced ferredoxin + acetyl-CoA(4-) <-> CoA + oxidized ferredoxin + pyruvate  (intracellular)
   Genes: MCE_02435 or MCE_02440 or MCE_04445 or MCE_05475 or MCE_07795

10. ATP:pyruvate,phosphate phosphotransferase, EC 2.7.9.1
   pyruvate + ATP + phosphate <-> H(+) + diphosphate(3-) + AMP + phosphoenolpyruvate  (intracellular)
   Genes: MCE_04305

11. ATP:pyruvate 2-O-phosphotransferase, EC 2.7.1.40
   pyruvate + ATP <-> H(+) + ADP + phosphoenolpyruvate  (intracellular)
   Genes: MCE_01065

12. Acetyl-CoA:formate C-acetyltransferase, EC 1.97.1.4, 2.3.1.54
   CoA + pyruvate <-> acetyl-CoA(4-) + formate  (intracellular)
   Genes: MCE_02435 or MCE_02440 or MCE_04445 or MCE_05475 or MCE_07795

13. enzyme N6-(dihydrolipoyl)lysine:NAD+ oxidoreductase, EC 1.8.1.4
   H(+) + NADH(2-) + Enzyme N6-(lipoyl)lysine <-> dihydrolipoylprotein + NAD(+)  (intracellular)
   Genes: MCE_05475 or MCE_07795 or MCE_01835 or MCE_01840 or MCE_02435 or MCE_02440 or MCE_04445

14. (S)-malate:NADP+ oxidoreductase, EC 1.1.1.299, 1.1.1.82
   H(+) + oxaloacetate + NADPH <-> NADP(+) + (S)-malate  (intracellular)
   Genes: MCE_03470

15. Succinate:ubiquinone oxidoreductase, EC 1.3.5.1
   succinate(2-) + Ubiquinone <-> Ubiquinol + fumarate(2-)  (intracellular)
   Genes: MCE_00990 or MCE_01480 or MCE_01485 or MCE_01490

Genes: MCE_02435, MCE_02440, MCE_04445, MCE_05475, MCE_07795, MCE_01835, MCE_01840, MCE_06610, MCE_03470, MCE_07270, MCE_04305, MCE_03415, MCE_01065, MCE_00990, MCE_01480, MCE_01485, MCE_01490

Subsystem: Pyruvate metabolism